One subsystem of HOT1A3_DRAM_genome_annotated_KO_2023_05_03_10_00_30_nogap_model_SEED_model (wosnat/HOT1A3-model), a genome-scale metabolic model of an organism or community that the file does not name: 11 reactions and 8 genes.
The model file names no subsystems; reactions are grouped by the subsystem or pathway that their identifiers have in BiGG, VMH, KEGG or MetaCyc, so a group may be only a fragment of its pathway.

1. D-erythrose 4-phosphate:NAD+ oxidoreductase, EC 1.2.1.72
   H2O + NAD + D-Erythrose4-phosphate -> NADH + 2 H+ + 4-Phosphoerythronate  (cytosol_0)
   Genes: ACZ81_RS03940

2. 4-phospho-D-erythronate:NAD+ 2-oxidoreductase, EC 1.1.1.290
   NAD + 4-Phosphoerythronate <-> NADH + H+ + 2-Oxo-3-hydroxy-4-phosphobutanoate  (cytosol_0)
   Genes: ACZ81_RS12310

3. O-Phospho-4-hydroxy-L-threonine:2-oxoglutarate aminotransferase, EC 2.6.1.52
   2-Oxoglutarate + 4-(Phosphonooxy)-threonine <-> L-Glutamate + 2-Oxo-3-hydroxy-4-phosphobutanoate  (cytosol_0)
   Genes: ACZ81_RS10685

4. Pyridoxamine-5'-phosphate:oxygen oxidoreductase (deaminating), EC 1.4.3.5
   H2O + O2 + Pyridoxamine phosphate -> NH3 + Pyridoxal phosphate + H2O2  (cytosol_0)
   Genes: ACZ81_RS08605 or ACZ81_RS13095

5. NAD-dependent threonine 4-phosphate dehydrogenase, EC 1.1.1.262
   NAD + 4-(Phosphonooxy)-threonine <-> NADH + H+ + 2-Amino-3-oxo-4-phosphonooxybutyrate  (cytosol_0)
   Genes: ACZ81_RS03495

6. rxn05116
   H+ + 2-Amino-3-oxo-4-phosphonooxybutyrate -> CO2 + 3-Amino-2-oxopropyl phosphate  (cytosol_0)
   Genes: ACZ81_RS03495

7. pyridoxine 5'-phosphate synthase, EC 2.6.99.2
   1-deoxy-D-xylulose5-phosphate + 3-Amino-2-oxopropyl phosphate -> 2 H2O + Phosphate + H+ + Pyridoxine phosphate  (cytosol_0)
   Genes: ACZ81_RS03545

8. Pyridoxine 5-phosphate:oxygen oxidoreductase (deaminating), EC 1.4.3.5
   O2 + Pyridoxine phosphate -> Pyridoxal phosphate + H2O2  (cytosol_0)
   Genes: ACZ81_RS13095 or ACZ81_RS08605

9. Pyridoxamine:oxygen oxidoreductase (deaminating), EC 1.4.3.5
   H2O + O2 + PM -> NH3 + H2O2 + Pyridoxal  (cytosol_0)
   Genes: ACZ81_RS08605 or ACZ81_RS13095

10. O-Phospho-4-hydroxy-L-threonine phospho-lyase (adding water), EC 4.2.3.1
   H2O + 4-(Phosphonooxy)-threonine -> Phosphate + 4-Hydroxy-L-threonine  (cytosol_0)
   Genes: ACZ81_RS15055

11. Pyridoxine:oxygen oxidoreductase (deaminating), EC 1.1.3.12, 1.4.3.5
   O2 + Pyridoxol -> H2O2 + Pyridoxal  (cytosol_0)
   Genes: ACZ81_RS08605 or ACZ81_RS13095

Subsystem: Vitamin B6 metabolism